A KEGG organism pathway
Organism: Methanosarcina barkeri Wiesmoor (Prokaryotes > Archaea > Methanobacteriota > Methanosarcina)
Genes are placed on KEGG's reference pathway by orthology. The organism may not use every step.

[Reaction sequence 1]
Step 1: Acetyl-CoA <=> Acetyl phosphate. Acetyl-CoA + Orthophosphate <=> CoA + Acetyl phosphate (R00230, EC 2.3.1.8). Catalysed by phosphate acetyltransferase: MSBRW_2914.
Step 2: Acetyl phosphate <=> Acetate. ATP + Acetate <=> ADP + Acetyl phosphate (R00315, EC 2.7.2.1). Catalysed by acetate kinase: MSBRW_2915.

[Reaction sequence 2]
Step 1: Phosphoenolpyruvate + CO2 => Oxaloacetate. Orthophosphate + Oxaloacetate <=> H2O + Phosphoenolpyruvate + CO2 (R00345, EC 4.1.1.31). Catalysed by phosphoenolpyruvate carboxylase: MSBRW_2094.
Step 2: Oxaloacetate <=> (S)-Malate. (S)-Malate + NAD+ <=> Oxaloacetate + NADH + H+ (R00342, EC 1.1.1.37). Catalysed by malate dehydrogenase: MSBRW_2990.

[Further reactions]
  Pyruvate <=> Acetyl-CoA. 2 Reduced ferredoxin + Acetyl-CoA + CO2 + 2 H+ <=> 2 Oxidized ferredoxin + Pyruvate + CoA (R01196, EC 1.2.7.1, 1.2.7.11). Catalysed by pyruvate ferredoxin oxidoreductase alpha subunit: MSBRW_3719; pyruvate ferredoxin oxidoreductase beta subunit: MSBRW_1556, MSBRW_3720; pyruvate ferredoxin oxidoreductase delta subunit: MSBRW_3718; pyruvate ferredoxin oxidoreductase gamma subunit: MSBRW_3717; 2-oxoglutarate/2-oxoacid ferredoxin oxidoreductase subunit alpha: MSBRW_2534; 2-oxoglutarate/2-oxoacid ferredoxin oxidoreductase subunit beta: MSBRW_2533.
  Pyruvate <=> Phosphoenolpyruvate. ATP + Pyruvate + Orthophosphate <=> AMP + Phosphoenolpyruvate + Diphosphate (R00206, EC 2.7.9.1). Catalysed by pyruvate, orthophosphate dikinase: MSBRW_3331.
  Pyruvate <=> Phosphoenolpyruvate. ATP + Pyruvate + H2O <=> AMP + Phosphoenolpyruvate + Orthophosphate (R00199, EC 2.7.9.2). Catalysed by pyruvate, water dikinase: MSBRW_1642, MSBRW_2525.
  Phosphoenolpyruvate => Pyruvate. ATP + Pyruvate <=> ADP + Phosphoenolpyruvate (R00200, EC 2.7.1.40). Catalysed by pyruvate kinase: MSBRW_0822.
  Acetyl phosphate => Acetate. Acetyl phosphate + H2O <=> Acetate + Orthophosphate (R00317, EC 3.6.1.7). Catalysed by acylphosphatase: MSBRW_1451.
  Acetate <=> Acetyl adenylate. ATP + Acetate <=> Diphosphate + Acetyl adenylate (R00316, EC 6.2.1.1). Catalysed by acetyl-CoA synthetase: MSBRW_2569.
  Acetyl adenylate <=> Acetyl-CoA. Acetyl adenylate + CoA <=> AMP + Acetyl-CoA (R00236, EC 6.2.1.1). Catalysed by acetyl-CoA synthetase: MSBRW_2569.
  Acetyl-CoA => Acetoacetyl-CoA. 2 Acetyl-CoA <=> CoA + Acetoacetyl-CoA (R00238, EC 2.3.1.9). Catalysed by acetyl-CoA C-acetyltransferase: MSBRW_0454.
  Acetyl-CoA => (R)-2-Hydroxybutane-1,2,4-tricarboxylate. Acetyl-CoA + H2O + 2-Oxoglutarate <=> (R)-2-Hydroxybutane-1,2,4-tricarboxylate + CoA (R00271, EC 2.3.3.14). Catalysed by homocitrate synthase NifV: MSBRW_2477, MSBRW_2478; methanogen homocitrate synthase: MSBRW_2549.
  (S)-Malate <=> Pyruvate. (S)-Malate + NAD+ <=> Pyruvate + CO2 + NADH + H+ (R00214, EC 1.1.1.38). Catalysed by malate dehydrogenase (oxaloacetate-decarboxylating): MSBRW_1689.
  Pyruvate => Oxaloacetate. ATP + Pyruvate + HCO3- <=> ADP + Orthophosphate + Oxaloacetate (R00344, EC 6.4.1.1). Catalysed by pyruvate carboxylase subunit A: MSBRW_3143; pyruvate carboxylase subunit B: MSBRW_3144.
  Acetyl-CoA => alpha-Isopropylmalate. alpha-Isopropylmalate + CoA <=> Acetyl-CoA + 3-Methyl-2-oxobutanoic acid + H2O (R01213, EC 2.3.3.13). Catalysed by 2-isopropylmalate synthase: MSBRW_0056.
  Phosphoenolpyruvate => Pyruvate. Nucleoside triphosphate + Pyruvate <=> NDP + Phosphoenolpyruvate (R02320, EC 2.7.1.40). Catalysed by pyruvate kinase: MSBRW_0822.
  (S)-Malate <=> Fumarate. (S)-Malate <=> Fumarate + H2O (R01082, EC 4.2.1.2). Catalysed by fumarate hydratase subunit alpha: MSBRW_2330; fumarate hydratase subunit beta: MSBRW_2331; fumarate hydratase, class II: MSBRW_0577.
  (S)-Lactate <=> (R)-Lactate (R01450, EC 5.1.2.1). Catalysed by lactate racemase: MSBRW_1016, MSBRW_1017, MSBRW_1018.
  Ethanol <=> Acetaldehyde. Ethanol + NADP+ <=> Acetaldehyde + NADPH + H+ (R00746, EC 1.1.1.2). Catalysed by alcohol dehydrogenase (NADP+): MSBRW_0230.
  Ethanol <=> Acetaldehyde. Ethanol + NAD+ <=> Acetaldehyde + NADH + H+ (R00754, EC 1.1.1.1). Catalysed by alcohol dehydrogenase: MSBRW_2230.
  (R)-S-Lactoylglutathione => (R)-Lactate. (R)-S-Lactoylglutathione + H2O <=> Glutathione + (R)-Lactate (R01736, EC 3.1.2.6). Catalysed by hydroxyacylglutathione hydrolase: MSBRW_0054.

This pathway is Pyruvate metabolism - Methanosarcina barkeri Wiesmoor.
KEGG pathway mbw00620
Class: Metabolism > Carbohydrate metabolism

[Modules complete in this genome]
  Phosphate acetyltransferase-acetate kinase pathway, acetyl-CoA => acetate (M00579)
  CAM (Crassulacean acid metabolism), dark (M00168)
  Pyruvate oxidation, pyruvate => acetyl-CoA (M00307)
